Alternate Carbon Metabolism in Halomonas
Subsystem of HalomonasmodelV3 (EnuhBlaise/Halomonas-elongata-Genome-Scale-Model), a genome-scale metabolic model of Halomonas. It holds 99 reactions and 93 genes.
The model file names no subsystems; reactions are grouped by the subsystem or pathway that their identifiers have in BiGG, VMH, KEGG or MetaCyc, so a group may be only a fragment of its pathway.

reaction | equation | compartment | EC | gene rule | PMID
2DGLCNRx: 2-dehydro-D-gluconate reductase (NADH) | H+ + NADH + 2-Dehydro-D-gluconate -> D-Gluconate + NAD+ | cytosol | - | fig_2745_489_peg_2636 | -
GNK: Gluconokinase | ATP + D-Gluconate -> 6-Phospho-D-gluconate + ADP + H+ | cytosol | 2.7.1.12 | fig_2745_489_peg_3683 | -
2DGLCNRy: 2-dehydro-D-gluconate reductase (NADPH) | H+ + NADPH + 2-Dehydro-D-gluconate -> D-Gluconate + NADP+ | cytosol | 1.1.1.215 | fig_2745_489_peg_2636 | -
A5PISO: Arabinose-5-phosphate isomerase | D-Ribulose 5-phosphate <-> D-Arabinose 5-phosphate | cytosol | 5.3.1.13 | fig_2745_489_peg_1440 or fig_2745_489_peg_899 | -
AAMYL: Alpha-amylase | 1,4-alpha-D-glucan -> Maltohexaose | cytosol | - | - | -
MLTG4: Maltodextrin glucosidase (maltohexaose) | H2O + Maltohexaose -> D-Glucose + Maltopentaose | cytosol | 3.2.1.20 | fig_2745_489_peg_636 | -
MLTG3: Maltodextrin glucosidase (maltopentaose) | H2O + Maltopentaose -> D-Glucose + Maltotetraose | cytosol | 3.2.1.74 | fig_2745_489_peg_636 | -
MLTG2: Maltodextrin glucosidase (maltotetraose) | H2O + Maltotetraose -> D-Glucose + Maltotriose | cytosol | - | fig_2745_489_peg_636 | -
MLTG1: Maltodextrin glucosidase (maltotriose) | H2O + Maltotriose -> D-Glucose + Maltose | cytosol | 3.2.1.20 | fig_2745_489_peg_636 | -
MTI: Maltose trehalose isomerase | Trehalose <-> Maltose | cytosol | 5.4.99.16 | - | -
ACACCT: Acetyl-CoA:acetoacetyl-CoA transferase | Acetoacetate + Acetyl-CoA -> Acetoacetyl-CoA + Acetate | cytosol | 2.8.3.8 | fig_2745_489_peg_1066 | -
ACM6PH: N-acetylmuramate 6-phosphate hydrolase | N-acetylmuramate 6-phosphate + H2O -> N-Acetyl-D-glucosamine 6-phosphate + D-Lactate | cytosol | 4.2.1.126 | - | -
AMANAPEr: N-acetylmannosamine 6-phosphate epimerase | N-Acetyl-D-mannosamine 6-phosphate <-> N-Acetyl-D-glucosamine 6-phosphate | cytosol | 5.1.3.9 | - | -
ADNUC: Adenosine hydrolase | Adenosine + H2O -> Adenine + D-Ribose | cytosol | 3.2.2.8 | fig_2745_489_peg_1981 | -
RBK: Ribokinase | ATP + D-Ribose -> ADP + H+ + Alpha-D-Ribose 5-phosphate | cytosol | 2.7.1.15 | fig_2745_489_peg_1982 | -
PPM: Phosphopentomutase | Alpha-D-Ribose 1-phosphate <-> Alpha-D-Ribose 5-phosphate | cytosol | 5.4.2, 5.4.2.2, 5.4.2.7 | fig_2745_489_peg_533 | -
ALCD19: Alcohol dehydrogenase (glycerol) | D-Glyceraldehyde + H+ + NADH <-> Glycerol + NAD+ | cytosol | 1.1.1.72 | fig_2745_489_peg_2227 or fig_2745_489_peg_96 | -
GLYK: Glycerol kinase | ATP + Glycerol -> ADP + Glycerol 3-phosphate + H+ | cytosol | 2.7.1.30 | fig_2745_489_peg_1841 | -
G3PD2: Glycerol-3-phosphate dehydrogenase (NADP) | Glycerol 3-phosphate + NADP+ <-> Dihydroxyacetone phosphate + H+ + NADPH | cytosol | 1.1.1.94 | fig_2745_489_peg_2273 | -
ALKP: Alkaline phosphatase | Dihydroxyacetone phosphate + H2O -> Dihydroxyacetone + Phosphate | cytosol | 3.1.3.2 | fig_2745_489_peg_80 | -
DHAPT: Dihydroxyacetone phosphotransferase | Dihydroxyacetone + Phosphoenolpyruvate -> Dihydroxyacetone phosphate + Pyruvate | cytosol | 2.7.1.121 | fig_2745_489_peg_3017 and fig_2745_489_peg_3881 and fig_2745_489_peg_3882 | -
TGBPA: Tagatose-bisphosphate aldolase | D-Tagatose 1,6-biphosphate <-> Dihydroxyacetone phosphate + Glyceraldehyde 3-phosphate | cytosol | 4.1.2.40 | - | -
DDPGALA: 2-dehydro-3-deoxy-6-phosphogalactonate aldolase | 2-Dehydro-3-deoxy-D-galactonate 6-phosphate <-> Glyceraldehyde 3-phosphate + Pyruvate | cytosol | 4.1.2.55 | fig_2745_489_peg_3681 | -
MCITL2: Methylisocitrate lyase | Methylisocitrate <-> Pyruvate + Succinate | cytosol | 4.1.3.30 | fig_2745_489_peg_3846 | -
OCOAT2r: 3-oxoacid CoA-transferase (Succinyl-CoA: 3-methylbutanoate) | Succinyl-CoA + 3-Methylbutanoic acid <-> Succinate + Isovaleryl-CoA | cytosol | - | - | -
VOR1b: 4-methyl-2-oxopentaoate dehydrogenase (ferredoxin) | 4-Methyl-2-oxopentanoate + CoA + Ferredoxin (oxidized form 4:2) <-> CO2 + H+ + Isovaleryl-CoA + Ferredoxin (reduced form 4:2) | cytosol | - | - | -
ALCD4: Alcohol dehydrogenase (butanol) | NAD+ + Butanol <-> Butanal + H+ + NADH | cytosol | 1.1.1, 1.1.1.- | fig_2745_489_peg_96 | -
ALDD4: Aldehyde dehydrogenase (butanal, NAD) | Butanal + H2O + NAD+ -> Butyrate (n-C4:0) + 2 H+ + NADH | cytosol | - | fig_2745_489_peg_836 | -
BUTCT: Acetyl-CoA:butyrate-CoA transferase | Acetyl-CoA + Butyrate (n-C4:0) -> Acetate + Butanoyl-CoA | cytosol | 2.8.3.8 | fig_2745_489_peg_1066 or fig_2745_489_peg_3810 | -
FAO4: Fatty acid oxidation (Butanoyl-CoA ) | Butanoyl-CoA + FAD + H2O + NAD+ -> Acetoacetyl-CoA + FADH2 + H+ + NADH | cytosol | - | fig_2745_489_peg_1515 | -
ALDD19xr: Aldehyde dehydrogenase (phenylacetaldehyde, NAD) | H2O + NAD+ + Phenylacetaldehyde <-> 2 H+ + NADH + Phenylacetic acid | cytosol | 1.2.1.5 | fig_2745_489_peg_2283 or fig_2745_489_peg_2830 or fig_2745_489_peg_2906 | -
ALDD3y: Aldehyde dehydrogenase (propanal, NADP) | H2O + NADP+ + Propanal -> 2 H+ + NADPH + Propionate (n-C3:0) | cytosol | - | fig_2745_489_peg_2721 or fig_2745_489_peg_618 | -
ACCOAL: Acetate-CoA ligase (ADP-forming) | ATP + CoA + Propionate (n-C3:0) -> ADP + Phosphate + Propanoyl-CoA | cytosol | 6.2.1.13 | fig_2745_489_peg_769 | -
MCITS: 2-methylcitrate synthase | H2O + Oxaloacetate + Propanoyl-CoA -> 2-Methylcitrate + CoA + H+ | cytosol | 2.3.3.5 | fig_2745_489_peg_3845 | -
MCITD: 2-methylcitrate dehydratase | 2-Methylcitrate -> Cis-2-Methylaconitate + H2O | cytosol | 4.2.1.79 | fig_2745_489_peg_3844 | -
MICITDr: 2-methylisocitrate dehydratase | Cis-2-Methylaconitate + H2O <-> Methylisocitrate | cytosol | 4.2.1.99 | fig_2745_489_peg_2196 or fig_2745_489_peg_3440 | -
PTA2: Phosphate acetyltransferase | Phosphate + Propanoyl-CoA -> CoA + Propanoyl phosphate | cytosol | 2.3.1.8 | fig_2745_489_peg_548 | -
PPAKr: Propionate kinase | ADP + Propanoyl phosphate <-> ATP + Propionate (n-C3:0) | cytosol | 2.7.2.15 | - | -
ALLTAMH: Allantoate amidohydrolase | Allantoate + 2 H+ + 2 H2O -> CO2 + 2 Ammonium + (-)-Ureidoglycolate | cytosol | 3.5.3.9 | fig_2745_489_peg_2363 | -
AMANK: N-acetyl-D-mannosamine kinase | N-Acetyl-D-mannosamine + ATP -> N-Acetyl-D-mannosamine 6-phosphate + ADP + H+ | cytosol | 2.7.1.60 | fig_2745_489_peg_2622 | -
ARABDI: L-fucose isomerase | D Arabinose <-> D-Ribulose | cytosol | 5.3.1.3 | fig_2745_489_peg_3611 | -
ARAI: L-arabinose isomerase | L-Arabinose <-> L-Ribulose | cytosol | 5.3.1.4 | - | -
RBK_L1: L-ribulokinase (L-ribulose) | ATP + L-Ribulose -> ADP + H+ + L-Ribulose 5-phosphate | cytosol | 2.7.1.16 | fig_2745_489_peg_3210 | -
RBP4E: L-ribulose-phosphate 4-epimerase | L-Ribulose 5-phosphate <-> D-Xylulose 5-phosphate | cytosol | 5.1.3.4 | fig_2745_489_peg_1927 or fig_2745_489_peg_2836 | -
ARGDr: Arginine deiminase | L-Arginine + H2O -> L-Citrulline + Ammonium | cytosol | 3.5.3.6 | fig_2745_489_peg_1683 | -
CDGUNPD: 3,5-cyclic-nucleotide phosphodiesterase | H2O + Cyclic diguanosine monophosphate -> H+ + 5-Phosphoguanylyl(3->5)guanosine | cytosol | - | fig_2745_489_peg_1795 or fig_2745_489_peg_2958 or fig_2745_489_peg_3585 or fig_2745_489_peg_3730 | -
CYTDH: Cytidine hydrolase | Cytidine + H2O -> Cytosine + D-Ribose | cytosol | 3.2.2.8 | fig_2745_489_peg_1981 | -
DC6PH: Diacetylchitobiose-6-phosphate hydrolase | Diacetylchitobiose-6-phosphate + H2O -> N-Acetyl-D-glucosamine + N-Acetyl-D-glucosamine 6-phosphate | cytosol | - | - | -
DHEDAA: 2,4-dihydroxyhept-2-ene-1,7-dioic acid aldolase | 2,4-Dihydroxyhept-2-enedioate -> Pyruvate + Succinic semialdehyde | cytosol | 4.1.2.52 | fig_2745_489_peg_924 | -
DTARTD: D(-)-tartrate dehydratase | D-tartrate -> H2O + Oxaloacetate | cytosol | 4.2.1.81 | - | -
FFSD: Beta-fructofuranosidase | H2O + Sucrose 6-phosphate -> D-Fructose + D-Glucose 6-phosphate | cytosol | 3.2.1.26 | fig_2745_489_peg_1542 | -
HEX7: Hexokinase (D-fructose:ATP) | ATP + D-Fructose -> ADP + D-Fructose 6-phosphate + H+ | cytosol | 2.7.1.4 | fig_2745_489_peg_693 | -
M1PD: Mannitol-1-phosphate 5-dehydrogenase | D-Mannitol 1-phosphate + NAD+ <-> D-Fructose 6-phosphate + H+ + NADH | cytosol | 1.1.1.17 | - | -
PGMT: Phosphoglucomutase | D-Glucose 1-phosphate <-> D-Glucose 6-phosphate | cytosol | 5.4.2.5 | fig_2745_489_peg_2632 or fig_2745_489_peg_2639 | -
FORCT: Formyl-CoA Transferase | Formyl-CoA + Oxalate <-> Formate + Oxalyl-CoA | cytosol | 2.8.3.16 | fig_2745_489_peg_2600 | -
FRUK: Fructose-1-phosphate kinase | ATP + D-Fructose 1-phosphate -> ADP + D-Fructose 1,6-bisphosphate + H+ | cytosol | 2.7.1.56 | fig_2745_489_peg_616 | -
G2PP: Glycerol-2-phosphate phosphatase | Glycerol 2-phosphate + H2O -> Glycerol + Phosphate | cytosol | 3.1.3.19 | fig_2745_489_peg_281 or fig_2745_489_peg_3813 | -
GALCTD: Galactarate dehydratase | D-Galactarate -> 5-Dehydro-4-deoxy-D-glucarate + H2O | cytosol | 4.2.1.42 | fig_2745_489_peg_2281 | -
GLCRAL: 5-dehydro-4-deoxyglucarate aldolase | 5-Dehydro-4-deoxy-D-glucarate -> 2-Hydroxy-3-oxopropanoate + Pyruvate | cytosol | 4.1.2.20 | fig_2745_489_peg_924 | -
HPYRI: Hydroxypyruvate isomerase | Hydroxypyruvate <-> 2-Hydroxy-3-oxopropanoate | cytosol | 5.3.1.22 | fig_2745_489_peg_38 | -
TRSARr: Tartronate semialdehyde reductase | 2-Hydroxy-3-oxopropanoate + H+ + NADH <-> (R)-Glycerate + NAD+ | cytosol | 1.1.1.60 | fig_2745_489_peg_2907 or fig_2745_489_peg_3045 or fig_2745_489_peg_37 | -
GALCTND: Galactonate dehydratase | D-Galactonate -> 2-Dehydro-3-deoxy-D-galactonate + H2O | cytosol | 4.2.1.6 | fig_2745_489_peg_3680 or fig_2745_489_peg_3681 | -
DDGALK: 2-dehydro-3-deoxygalactonokinase | 2-Dehydro-3-deoxy-D-galactonate + ATP -> 2-Dehydro-3-deoxy-D-galactonate 6-phosphate + ADP + H+ | cytosol | 2.7.1.58 | fig_2745_489_peg_3682 | -
GALM2pp: Aldose-1-epimerase | Beta D-Galactose -> D-Galactose | periplasm | 5.1.3.3 | fig_2745_489_peg_3083 | -
GLCRD: Glucarate dehydratase | D-Glucarate -> 5-Dehydro-4-deoxy-D-glucarate + H2O | cytosol | 4.2.1.40 | fig_2745_489_peg_2282 | -
GLTPD: Galactitol-1-phosphate dehydrogenase | Galactitol 1-phosphate + NAD+ <-> H+ + NADH + D-Tagatose 6-phosphate | cytosol | 1.1.1.251, 1.1.1. | fig_2745_489_peg_1740 or fig_2745_489_peg_2615 | -
PFK_2: Phosphofructokinase | ATP + D-Tagatose 6-phosphate -> ADP + H+ + D-Tagatose 1,6-biphosphate | cytosol | 2.7.1.56 | - | -
HPYRRx: Hydroxypyruvate reductase (NADH) | H+ + Hydroxypyruvate + NADH -> (R)-Glycerate + NAD+ | cytosol | 1.1.1.81 | fig_2745_489_peg_1983 or fig_2745_489_peg_2636 or fig_2745_489_peg_647 | -
HPYRRy: Hydroxypyruvate reductase (NADPH) | H+ + Hydroxypyruvate + NADPH -> (R)-Glycerate + NADP+ | cytosol | 1.1.1.81 | fig_2745_489_peg_2636 or fig_2745_489_peg_647 | -
HXCT: Acetyl-CoA:hexanoate-CoA transferase | Acetyl-CoA + Hexanoate (n-C6:0) -> Acetate + Hexanoyl-CoA (n-C6:0CoA) | cytosol | 2.8.3.8 | fig_2745_489_peg_1066 or fig_2745_489_peg_3810 | -
INOSR: Ketoinositol reductase | Myo-Inositol + NADP+ <-> H+ + NADPH + 2-Inosose | cytosol | - | fig_2745_489_peg_909 | -
LACZ: B-galactosidase | H2O + Lactose -> D-Galactose + D-Glucose | cytosol | 3.2.1.23 | fig_2745_489_peg_4000 | -
GALKr: Galactokinase | ATP + D-Galactose <-> ADP + Alpha-D-Galactose 1-phosphate + H+ | cytosol | 2.7.1.6 | - | -
UGLT: UDPglucose--hexose-1-phosphate uridylyltransferase | Alpha-D-Galactose 1-phosphate + UDPglucose <-> D-Glucose 1-phosphate + UDPgalactose | cytosol | 2.7.7.12 | - | -
UDPG4E: UDPglucose 4-epimerase | UDPglucose <-> UDPgalactose | cytosol | 5.1.3.2 | fig_2745_489_peg_2289 or fig_2745_489_peg_2387 or fig_2745_489_peg_737 | -
LCADi: Lactaldehyde dehydrogenase | H2O + L-Lactaldehyde + NAD+ -> 2 H+ + L-Lactate + NADH | cytosol | 1.2.1.22 | fig_2745_489_peg_1464 or fig_2745_489_peg_2227 or fig_2745_489_peg_836 or fig_2745_489_peg_923 | -
LCARS: Lacaldehyde reductase (S-propane-1,2-diol forming) | H+ + L-Lactaldehyde + NADH <-> (S)-Propane-1,2-diol + NAD+ | cytosol | 1.1.1.77 | - | -
MALDDH: Malate decarboxylating oxidoreductase (decarboxylating) | D-Malate + NAD+ -> CO2 + NADH + Pyruvate | cytosol | 1.1.1.83 | fig_2745_489_peg_76 | -
MANAO: Mannonate oxidoreductase | D-Mannonate + NAD+ <-> D-Fructuronate + H+ + NADH | cytosol | 1.1.1.57 | fig_2745_489_peg_2619 | -
MLTG5: Maltodextrin glucosidase (maltoheptaose) | H2O + Maltoheptaose -> D-Glucose + Maltohexaose | cytosol | 3.2.1.20 | fig_2745_489_peg_636 | -
MNNH: D-mannonate hydrolyase | D-Mannonate -> 2-Dehydro-3-deoxy-D-gluconate + H2O | cytosol | 4.2.1.8 | fig_2745_489_peg_2620 | -
PGLYCP: Phosphoglycolate phosphatase | 2-Phosphoglycolate + H2O -> Glycolate + Phosphate | cytosol | 3.1.3.18 | fig_2745_489_peg_2147 or fig_2745_489_peg_2319 | -
GLYCTO2: Glycolate oxidase | Glycolate + Ubiquinone-8 -> Glyoxylate + Ubiquinol-8 | cytosol | - | fig_2745_489_peg_55 or (fig_2745_489_peg_55 and fig_2745_489_peg_56) or (fig_2745_489_peg_55 and fig_2745_489_peg_56 and fig_2745_489_peg_57) | -
GLYCTO3: Glycolate oxidase | Glycolate + Menaquinone 8 -> Glyoxylate + Menaquinol 8 | cytosol | - | fig_2745_489_peg_3919 or fig_2745_489_peg_55 or (fig_2745_489_peg_55 and fig_2745_489_peg_56) or (fig_2745_489_peg_55 and fig_2745_489_peg_56 and fig_2745_489_peg_57) | -
GLYCTO4: Glycolate oxidase | 2-Demethylmenaquinone 8 + Glycolate -> 2-Demethylmenaquinol 8 + Glyoxylate | cytosol | - | fig_2745_489_peg_55 or (fig_2745_489_peg_55 and fig_2745_489_peg_56) or (fig_2745_489_peg_55 and fig_2745_489_peg_56 and fig_2745_489_peg_57) | -
PMANM: Phosphomannomutase | D-Mannose 1-phosphate <-> D-Mannose 6-phosphate | cytosol | 5.4.2.8 | fig_2745_489_peg_3427 | -
PPM2: Phosphopentomutase 2 (deoxyribose) | 2-Deoxy-D-ribose 1-phosphate <-> 2-Deoxy-D-ribose 5-phosphate | cytosol | 5.4.2.7 | fig_2745_489_peg_533 | -
DRPA: Deoxyribose-phosphate aldolase | 2-Deoxy-D-ribose 5-phosphate -> Acetaldehyde + Glyceraldehyde 3-phosphate | cytosol | 4.1.2.4 | fig_2745_489_peg_535 | -
ALDD2x: Aldehyde dehydrogenase (acetaldehyde, NAD) | Acetaldehyde + H2O + NAD+ -> Acetate + 2 H+ + NADH | cytosol | 1.2.1.5 | fig_2745_489_peg_1024 or fig_2745_489_peg_1464 or fig_2745_489_peg_1836 or fig_2745_489_peg_2356 or fig_2745_489_peg_2372 or fig_2745_489_peg_2721 or fig_2745_489_peg_2906 or fig_2745_489_peg_618 or fig_2745_489_peg_836 | -
ALDD2y: Aldehyde dehydrogenase (acetaldehyde, NADP) | Acetaldehyde + H2O + NADP+ -> Acetate + 2 H+ + NADPH | cytosol | 1.2.1.5 | fig_2745_489_peg_2721 or fig_2745_489_peg_618 | -
SUCR: Sucrose hydrolyzing enzyme | H2O + Sucrose -> D-Fructose + D-Glucose | cytosol | 3.2.1.48 | fig_2745_489_peg_1542 or fig_2745_489_peg_636 | -
UACGAMPpp: UDP-N-acetyl-D-glucosamine pyrophosphohydrolase (periplasm) | H2O + UDP-N-acetyl-D-glucosamine -> N-Acetyl-D-glucosamine 1-phosphate + 2 H+ + UMP | periplasm | 3.6.1.45 | - | -
URIH: Uridine hydrolase | H2O + Uridine -> D-Ribose + Uracil | cytosol | 3.2.2.3 | fig_2745_489_peg_1981 | -
XYLI1: Xylose isomerase | D-Xylose <-> D-Xylulose | cytosol | 5.3.1.5 | - | -
XYLK: Xylulokinase | ATP + D-Xylulose -> ADP + H+ + D-Xylulose 5-phosphate | cytosol | 2.7.1.17 | fig_2745_489_peg_2143 or fig_2745_489_peg_3998 | -
GGGABADr: Gamma-glutamyl-gamma aminobutyric acid dehydrogenase | Gamma-glutamyl-gamma-butyraldehyde + H2O + NADP+ <-> Gamma-glutamyl-gamma aminobutyric acid + 2 H+ + NADPH | cytosol | 1.2.1.- | fig_2745_489_peg_1024 or fig_2745_489_peg_1464 | -
GGGABAH: Gamma-glutamyl-gamma-aminobutyric acid hydrolase | Gamma-glutamyl-gamma aminobutyric acid + H2O -> 4-Aminobutanoate + L-Glutamate | cytosol | 3.5.1.94 | fig_2745_489_peg_1466 | -
GGPTRCS: Gamma glutamyl putrescine synthase | ATP + L-Glutamate + Putrescine -> ADP + Gamma-glutamyl-putrescine + H+ + Phosphate | cytosol | 6.3.1.11 | fig_2745_489_peg_1467 | -
GGPTRCO: Gamma glutamyl putrescine oxidase | Gamma-glutamyl-putrescine + H2O + O2 -> Gamma-glutamyl-gamma-butyraldehyde + Hydrogen peroxide + Ammonium | cytosol | - | fig_2745_489_peg_1477 | -